Mada106 (Talon-Jost/SynCom): ethylene biosynthesis I (plants)
Organism: an organism or community that the file does not name
3 reactions and 2 genes.

- H2O + ATP + L-Methionine → PPi + Phosphate + H+ + S-Adenosyl-L-methionine in the cytosol. ATP:L-methionine S-adenosyltransferase (EC 2.5.1.6, 2.4.2.13), encoded by gnl_DSMZ_unitig_0_quiver_consensus_1772162_1770951. KEGG R00177; MetaNetX MNXR101407.
- S-Adenosyl-L-methionine ⇌ H+ + 5-Methylthioadenosine + 1-Aminocyclopropane-1-carboxylate in the cytosol. S-adenosyl-L-methionine methylthioadenosine-lyase (1-aminocyclopropane-1-carboxylate-forming) (EC 4.4.1.14), encoded by gnl_DSMZ_unitig_0_quiver_consensus_1006130_1004994. KEGG R00179; MetaNetX MNXR95394.
- H2O + ATP + Selenomethionine → PPi + Phosphate + H+ + Se-Adenosylselenomethionine in the cytosol. ATP:L-selenomethione S-adenosyltransferase (EC 2.5.1.6, 2.4.2.13), encoded by gnl_DSMZ_unitig_0_quiver_consensus_1772162_1770951. KEGG R04771; MetaNetX MNXR104321.